A KEGG organism pathway
Organism: Bacillus sp. 275 (Prokaryotes > Bacteria > Bacilli > Bacillus)
Projected from a reference pathway through KEGG orthologs, so not all of it need apply to this organism.

## Reaction sequence 1
(1) D-Glucose 1-phosphate => dTDP-glucose. dTTP + D-Glucose 1-phosphate <=> Diphosphate + dTDP-glucose (R02328, EC 2.7.7.24). Catalysed by glucose-1-phosphate thymidylyltransferase: BZ167_11290.
(2) dTDP-glucose => dTDP-4-oxo-6-deoxy-D-glucose. dTDP-glucose <=> dTDP-4-oxo-6-deoxy-D-glucose + H2O (R06513, EC 4.2.1.46). Catalysed by dTDP-glucose 4,6-dehydratase: BZ167_11295.
(3) dTDP-4-oxo-6-deoxy-D-glucose <=> dTDP-4-dehydro-beta-L-rhamnose (R06514, EC 5.1.3.13). Catalysed by dTDP-4-dehydrorhamnose 3,5-epimerase: BZ167_11305.
(4) dTDP-4-dehydro-beta-L-rhamnose => dTDP-L-rhamnose. dTDP-L-rhamnose + NADP+ <=> dTDP-4-dehydro-beta-L-rhamnose + NADPH + H+ (R02777, EC 1.1.1.133). Catalysed by dTDP-4-dehydrorhamnose reductase: BZ167_11300.

## Further reactions
* D-Glucose 1-phosphate <=> D-Glucose 6-phosphate (R08639, EC 5.4.2.2). Catalysed by phosphoglucomutase: BZ167_04840.
* 1D-myo-Inositol 3-phosphate => myo-Inositol. 1D-myo-Inositol 3-phosphate + H2O <=> myo-Inositol + Orthophosphate (R01187, EC 3.1.3.25). Catalysed by myo-inositol-1(or 4)-monophosphatase: BZ167_02065, BZ167_08730.
* myo-Inositol => 2,4,6/3,5-Pentahydroxycyclohexanone. myo-Inositol + NAD+ <=> 2,4,6/3,5-Pentahydroxycyclohexanone + NADH + H+ (R01183, EC 1.1.1.18). Catalysed by myo-inositol 2-dehydrogenase / D-chiro-inositol 1-dehydrogenase: BZ167_10455.
* D-Glucose => D-Glucose 6-phosphate. ATP + D-Glucose <=> ADP + D-Glucose 6-phosphate (R00299, EC 2.7.1.2). Catalysed by glucokinase: BZ167_17510.

This pathway is Streptomycin biosynthesis - Bacillus sp. 275.
KEGG pathway bazs00521
Class: Metabolism > Biosynthesis of other secondary metabolites

## Modules complete in this genome
* dTDP-L-Rha biosynthesis, Glc-1P => dTDP-L-Rha (M00793)
